One subsystem of Path2Models BMID000000142412, a genome-scale metabolic model of Singulisphaera acidiphila (strain ATCC BAA-1392 / DSM 18658 / VKM B-2454 / MOB10): 1 reaction and 3 genes.
The model assigns no subsystems; reactions are grouped by the KEGG pathway of their KEGG reaction, so a group may be only a fragment of its pathway. Arrows are two-way because the pipeline did not curate directions.

- H2O + dTDP-4-dehydro-6-deoxy-alpha-D-glucose <=> dTDP-alpha-D-glucose in the intracellular. dTDPglucose 4,6-hydro-lyase (EC 4.2.1.46), encoded by Sinac_3918 or Sinac_3928 or Sinac_4840.

Subsystem: Biosynthesis of vancomycin group antibiotics